iCN718 strain model 1096995.4: Glutathione metabolism
Organism: Acinetobacter baumannii strain 1096995.4
5 reactions and 8 genes.

- Cys Gly C5H10N2O3S + H2O → L-Cysteine + Glycine in the cytosol. Alanyl aminopeptidase (cys-gly) (EC 3.4.11.1, 3.4.11.2, 3.4.11.23), encoded by ABAYE3540 or ABAYE1469 or ABAYE1209.
- ATP C10H12N5O13P3 + L-Cysteine + L-Glutamate ⇌ ADP C10H12N5O10P2 + Gamma-L-Glutamyl-L-cysteine + H+ + Phosphate in the cytosol. Gamma-glutamylcysteine synthetase (EC 6.3.2.2), encoded by ABAYE0116.
- ATP C10H12N5O13P3 + Gamma-L-Glutamyl-L-cysteine + Glycine ⇌ ADP C10H12N5O10P2 + Reduced glutathione + H+ + Phosphate in the cytosol. Glutathione synthetase (EC 6.3.2.3), encoded by ABAYE0147.
- 2 Reduced glutathione + Hydrogen peroxide ⇌ Oxidized glutathione + 2 H2O in the cytosol. Glutathione peridoxase (EC 1.11.1.9), encoded by ABAYE2184 or ABAYE3713.
- Reduced glutathione + H2O → Cys Gly C5H10N2O3S + L-Glutamate in the cytosol. Glutathione hydralase (periplasmic) (EC 3.4.19, 3.4.19.13), encoded by ABAYE2905.